Tyrosine metabolism in Rahnella aquatilis HX2
Subsystem of EMBL GEMs Rahnella aquatilis HX2, a genome-scale metabolic model of Rahnella aquatilis HX2. It holds 3 reactions and 3 genes.
The model file names no subsystems; reactions are grouped by the subsystem or pathway that their identifiers have in BiGG, VMH, KEGG or MetaCyc, so a group may be only a fragment of its pathway.

1. 5 carboxymethyl 2 hydroxymuconate delta isomerase, EC 5.3.3.10
   5-Carboxymethyl-2-hydroxymuconate -> 5-Carboxy-2-oxohept-3-enedioate  (cytosol)

2. 2-hydroxyhepta-2,4-diene-1,7-dioate isomerase
   2-Hydroxyhepta-2-4-dienedioate <-> 2-Oxohept-3-ene-1,7-dioate  (cytosol)
   Genes: WP_013576746.1 or WP_013577874.1 or WP_013577985.1

3. 2-oxo-hept-3-ene-1,7-dioate hydratase, EC 4.2.1.-
   H2O + 2-Oxohept-3-ene-1,7-dioate -> 2,4-Dihydroxyhept-2-enedioate  (cytosol)

Genes: WP_013576746.1, WP_013577874.1, WP_013577985.1